AGORA 1.03 Bacillus cereus G9842: Glycerophospholipid metabolism (part 1 of 2)
Organism: Bacillus cereus G9842
191 reactions and 35 genes.

1. 14-methyl-hexa-decanoyl-ACP[acyl-carrier-protein] transferase (AIHPDCOATA)
   14-methyl-hexa-decanoyl-ACP + CoA <-> acyl carrier protein + fa12coa,Anteiso-C17:0 CoA Anteisoheptadecanoyl-CoA  (cytosol)
   Genes: 6666666.58845.peg.3875

2. 2-methylbutanoyl-CoA[acyl-carrier-protein] transferase (2MBCOATA)
   2-methylbutanoyl-CoA(4-) + acyl carrier protein <-> 2-methylbutanoyl-ACP,2-methylbutyryl-ACP + CoA  (cytosol)
   Genes: 6666666.58845.peg.3875

3. 12-methyl-tetra-decanoyl-ACP[acyl-carrier-protein] transferase (AIPDCOATA)
   12-methyl-tetra-decanoyl-ACP + CoA <-> acyl carrier protein + fa4coa,Anteiso-C15:0 CoA Anteisopentadecanoyl-CoA  (cytosol)
   Genes: 6666666.58845.peg.3875

4. 2-methylpropionyl-CoA[acyl-carrier-protein] transferase (IBCOATA)
   acyl carrier protein + isobutyryl-CoA(4-) <-> 2-methylpropionyl-ACP,isobutyryl-ACP + CoA  (cytosol)
   Genes: 6666666.58845.peg.3875

5. 14-methyl-pentadecanoyl-ACP[acyl-carrier-protein] transferase (IHDCOATA)
   14-methyl-pentadecanoyl-ACP + CoA <-> acyl carrier protein + fa6coa,Iso-C16:0 CoA Isohexadecanoyl-CoA  (cytosol)
   Genes: 6666666.58845.peg.3875

6. 15-methyl-hexa-decanoyl-ACP[acyl-carrier-protein] transferase (IHPDCOATA)
   15-methyl-hexa-decanoyl-ACP + CoA <-> acyl carrier protein + fa11coa, Iso-C17:0 CoA Isoheptadecanoyl-CoA  (cytosol)
   Genes: 6666666.58845.peg.3875

7. 13-methyl-tetra-decanoyl-ACP[acyl-carrier-protein] transferase (IPDCOATA)
   13-methyl-tetra-decanoyl-ACP + CoA <-> acyl carrier protein + fa3coa,Iso-C15:0 CoA Isopentadecanoyl-CoA  (cytosol)
   Genes: 6666666.58845.peg.3875

8. 12-methyl-tridecanoyl-ACP[acyl-carrier-protein] transferase (ITDCOATA)
   12-methyl-tridecanoyl-ACP + CoA <-> acyl carrier protein + fa1coa,Iso-C14:0 CoA Isotetradecanoyl-CoA  (cytosol)
   Genes: 6666666.58845.peg.3875

9. 3-methylbutanoyl-CoA[acyl-carrier-protein] transferase (IVCOATA)
   acyl carrier protein + Isovaleryl-CoA <-> 3-methylbutanoyl-ACP,isovaleryl-ACP + CoA  (cytosol)
   Genes: 6666666.58845.peg.3875

10. hexadecanoyl-ACP[acyl-carrier-protein] transferase (PMTCOATA)
   CoA + Palmitoyl-ACP (n-C16:0ACP) <-> acyl carrier protein + Palmitoyl-CoA (n-C16:0CoA)  (cytosol)
   Genes: 6666666.58845.peg.3875

11. stearyl-ACP[acyl-carrier-protein] transferase (STCOATA)
   CoA + Octadecanoyl-ACP (n-C18:0ACP) <-> acyl carrier protein + Stearoyl-CoA (n-C18:0CoA)  (cytosol)
   Genes: 6666666.58845.peg.3875

12. tetradecanoyl-ACP[acyl-carrier-protein] transferase (TDCOATA)
   CoA + Myristoyl-ACP (n-C14:0ACP) <-> acyl carrier protein + Tetradecanoyl-CoA (n-C14:0CoA)  (cytosol)
   Genes: 6666666.58845.peg.3875

13. myristoyl-1-acylglycerol-3-phosphate O-acyltransferase (ACOAAGPAT140)
   1-tetradecanoyl-sn-glycerol 3-phosphate + Tetradecanoyl-CoA (n-C14:0CoA) -> CoA + 1,2-ditetradecanoyl-sn-glycerol 3-phosphate  (cytosol)
   Genes: 6666666.58845.peg.2082 or 6666666.58845.peg.191

14. CDP-diacylglycerol synthetase (n-C14:0) (DASYN140), EC 2.7.7.41
   CTP + H+ + 1,2-ditetradecanoyl-sn-glycerol 3-phosphate -> CDP-1,2-ditetradecanoylglycerol + Diphosphate  (cytosol)
   Genes: 6666666.58845.peg.3845

15. Phosphatidylglycerol synthase (n-C14:0) (PGSA140)
   CDP-1,2-ditetradecanoylglycerol + Glycerol 3-phosphate -> CMP + H+ + Phosphatidylglycerophosphate (ditetradecanoyl, n-C14:0)  (cytosol)
   Genes: 6666666.58845.peg.3751

16. phosphatidylglycerol phosphate phosphatase (n-C14:0) (PGPP140)
   H2O + Phosphatidylglycerophosphate (ditetradecanoyl, n-C14:0) -> Phosphatidylglycerol (ditetradecanoyl, n-C14:0) + phosphate  (cytosol)
   Genes: 6666666.58845.peg.4785 or 6666666.58845.peg.1192 or 6666666.58845.peg.2150

17. myristoyl-cardiolipin synthase (CLPNS140)
   2 Phosphatidylglycerol (ditetradecanoyl, n-C14:0) <-> cardiolipin (tetratetradecanoyl, n-C14:0) + Glycerol  (cytosol)
   Genes: 6666666.58845.peg.1099 or 6666666.58845.peg.5353 or 6666666.58845.peg.551 or 6666666.58845.peg.1652 or 6666666.58845.peg.1917

18. palmitoyl-cardiolipin synthase (CLPNS160)
   2 Phosphatidylglycerol (dihexadecanoyl, n-C16:0) <-> cardiolipin (tetrahexadecanoyl, n-C16:0) + Glycerol  (cytosol)
   Genes: 6666666.58845.peg.1099 or 6666666.58845.peg.5353 or 6666666.58845.peg.551 or 6666666.58845.peg.1652 or 6666666.58845.peg.1917

19. stearoyl-cardiolipin synthase (CLPNS180)
   2 Phosphatidylglycerol (dioctadecanoyl, n-C18:0) <-> cardiolipin (tetraoctadecanoyl, n-C18:0) + Glycerol  (cytosol)
   Genes: 6666666.58845.peg.1099 or 6666666.58845.peg.5353 or 6666666.58845.peg.551 or 6666666.58845.peg.1652 or 6666666.58845.peg.1917

20. anteisopentadecanoyl-cardiolipin synthase (CLPNSAI15)
   2 Phosphatidylglycerol (12-methyl-tetradecanoyl, anteiso-C15) <-> cardiolipin (12-methyl-tetradecanoyl, anteiso-C15) + Glycerol  (cytosol)
   Genes: 6666666.58845.peg.1099 or 6666666.58845.peg.5353 or 6666666.58845.peg.551 or 6666666.58845.peg.1652 or 6666666.58845.peg.1917

21. anteisoheptadecanoyl-cardiolipin synthase (CLPNSAI17)
   2 Phosphatidylglycerol (14-methyl-hexadecanoyl, anteiso-C17) <-> cardiolipin (14-methyl-hexadecanoyl, anteiso-C17) + Glycerol  (cytosol)
   Genes: 6666666.58845.peg.1099 or 6666666.58845.peg.5353 or 6666666.58845.peg.551 or 6666666.58845.peg.1652 or 6666666.58845.peg.1917

22. isotetradecanoyl-cardiolipin synthase (CLPNSI14)
   2 Phosphatidylglycerol (12-methyltridecanoyl, iso-C14) <-> cardiolipin (12-methyl-tridecanoyl, iso-C14) + Glycerol  (cytosol)
   Genes: 6666666.58845.peg.1099 or 6666666.58845.peg.5353 or 6666666.58845.peg.551 or 6666666.58845.peg.1652 or 6666666.58845.peg.1917

23. isopentadecanoyl-cardiolipin synthase (CLPNSI15)
   2 Phosphatidylglycerol (13-methyltetradecanoyl, iso-C15) <-> cardiolipin (13-methyl-tetradecanoyl, iso-C15) + Glycerol  (cytosol)
   Genes: 6666666.58845.peg.1099 or 6666666.58845.peg.5353 or 6666666.58845.peg.551 or 6666666.58845.peg.1652 or 6666666.58845.peg.1917

24. isohexadecanoyl-cardiolipin synthase (CLPNSI16)
   2 Phosphatidylglycerol (14-methylpentadecanoyl, iso-C16) <-> cardiolipin (14-methyl-pentadecanoyl, iso-C16) + Glycerol  (cytosol)
   Genes: 6666666.58845.peg.1099 or 6666666.58845.peg.5353 or 6666666.58845.peg.551 or 6666666.58845.peg.1652 or 6666666.58845.peg.1917

25. isoheptadecanoyl-cardiolipin synthase (CLPNSI17)
   2 Phosphatidylglycerol (15-methyl-hexadecanoyl, iso-C17) <-> cardiolipin (15-methyl-hexadecanoyl, iso-C17) + Glycerol  (cytosol)
   Genes: 6666666.58845.peg.1099 or 6666666.58845.peg.5353 or 6666666.58845.peg.551 or 6666666.58845.peg.1652 or 6666666.58845.peg.1917

26. Glycerol Kinase (GLYK), EC 2.7.1.30
   ATP + Glycerol -> ADP + Glycerol 3-phosphate + H+  (cytosol)
   Genes: 6666666.58845.peg.962

27. glycerol-3-phosphate acyltransferase (C12:0) (G3PAT120), EC 2.3.1.15
   Dodecanoyl-ACP (n-C12:0ACP) + Glycerol 3-phosphate -> 1-acyl-sn-glycerol 3-phosphate(2-) + acyl carrier protein  (cytosol)
   Genes: 6666666.58845.peg.3566 and (6666666.58845.peg.3877 or 6666666.58845.peg.3876)

28. 1-tetradecanoyl-sn-glycerol 3-phosphate O-acyltransferase (n-C12:0) (AGPAT120), EC 2.3.1.51
   1-acyl-sn-glycerol 3-phosphate(2-) + Dodecanoyl-ACP (n-C12:0ACP) -> acyl carrier protein + 1,2-didodecanoyl-sn-glycerol 3-phosphate  (cytosol)
   Genes: 6666666.58845.peg.2082 or 6666666.58845.peg.191

29. CDP-diacylglycerol synthetase (n-C12:0) (DASYN120), EC 2.7.7.41
   CTP + H+ + 1,2-didodecanoyl-sn-glycerol 3-phosphate -> CDP-1,2-didodecanoylglycerol + Diphosphate  (cytosol)
   Genes: 6666666.58845.peg.3845

30. Phosphatidylglycerol synthase (n-C12:0) (PGSA120), EC 2.7.8.5
   CDP-1,2-didodecanoylglycerol + Glycerol 3-phosphate -> CMP + H+ + Phosphatidylglycerophosphate (didodecanoyl, n-C12:0)  (cytosol)
   Genes: 6666666.58845.peg.3751

31. phosphatidylglycerol phosphate phosphatase (n-C14:0) (PGPP120), EC 3.1.3.27
   H2O + Phosphatidylglycerophosphate (didodecanoyl, n-C12:0) -> Phosphatidylglycerol (didodecanoyl, n-C12:0) + phosphate  (cytosol)
   Genes: 6666666.58845.peg.4785 or 6666666.58845.peg.1192 or 6666666.58845.peg.2150

32. Phosphatidylserine syntase (n-C12:0) (PSSA120), EC 2.7.8.8
   CDP-1,2-didodecanoylglycerol + L-serine -> CMP + H+ + phosphatidylserine (didodecanoyl, n-C12:0)  (cytosol)
   Genes: 6666666.58845.peg.1318 or 6666666.58845.peg.894

33. Phosphatidylserine decarboxylase (n-C12:0) (PSD120), EC 4.1.1.65
   H+ + phosphatidylserine (didodecanoyl, n-C12:0) -> CO2 + phosphatidylethanolamine (didodecanoyl, n-C12:0)  (cytosol)
   Genes: 6666666.58845.peg.4379

34. Lysophospholipase L1 (2-acylglycerophosphotidate, n-C12:0) (LPLIPAL1A120)
   1-acyl-sn-glycerol 3-phosphate(2-) + H2O -> laurate + Glycerol 3-phosphate + H+  (cytosol)
   Genes: 6666666.58845.peg.4783 or 6666666.58845.peg.1704

35. glycerol-3-phosphate acyltransferase (C14:0) (G3PAT140), EC 2.3.1.15
   Glycerol 3-phosphate + Myristoyl-ACP (n-C14:0ACP) -> 1-tetradecanoyl-sn-glycerol 3-phosphate + acyl carrier protein  (cytosol)
   Genes: 6666666.58845.peg.3566 and (6666666.58845.peg.3877 or 6666666.58845.peg.3876)

36. 1-tetradecanoyl-sn-glycerol 3-phosphate O-acyltransferase (n-C14:0) (AGPAT140), EC 2.3.1.51
   1-tetradecanoyl-sn-glycerol 3-phosphate + Myristoyl-ACP (n-C14:0ACP) -> acyl carrier protein + 1,2-ditetradecanoyl-sn-glycerol 3-phosphate  (cytosol)
   Genes: 6666666.58845.peg.2082 or 6666666.58845.peg.191

37. Lysophospholipase L1 (2-acylglycerophosphotidate, n-C14:0) (LPLIPAL1A140)
   1-tetradecanoyl-sn-glycerol 3-phosphate + H2O -> Glycerol 3-phosphate + H+ + tetradecanoate (n-C14:0)  (cytosol)
   Genes: 6666666.58845.peg.4783 or 6666666.58845.peg.1704

38. glycerol-3-phosphate acyltransferase (C14:1) (G3PAT141), EC 2.3.1.15
   Glycerol 3-phosphate + cis-tetradec-7-enoyl-[acyl-carrier protein] (n-C14:1) -> 1-tetradec-7-enoyl-sn-glycerol 3-phosphate + acyl carrier protein  (cytosol)
   Genes: 6666666.58845.peg.3566 and (6666666.58845.peg.3877 or 6666666.58845.peg.3876)

39. 1-tetradec-7-enoyl-sn-glycerol 3-phosphate O-acyltransferase (n-C14:1) (AGPAT141), EC 2.3.1.51
   1-tetradec-7-enoyl-sn-glycerol 3-phosphate + cis-tetradec-7-enoyl-[acyl-carrier protein] (n-C14:1) -> acyl carrier protein + 1,2-ditetradec-7-enoyl-sn-glycerol 3-phosphate  (cytosol)
   Genes: 6666666.58845.peg.2082 or 6666666.58845.peg.191

40. CDP-diacylglycerol synthetase (n-C14:1) (DASYN141), EC 2.7.7.41
   CTP + H+ + 1,2-ditetradec-7-enoyl-sn-glycerol 3-phosphate -> CDP-1,2-ditetradec-7-enoylglycerol + Diphosphate  (cytosol)
   Genes: 6666666.58845.peg.3845

41. Phosphatidylglycerol synthase (n-C14:1) (PGSA141)
   CDP-1,2-ditetradec-7-enoylglycerol + Glycerol 3-phosphate -> CMP + H+ + Phosphatidylglycerophosphate (ditetradec-7-enoyl, n-C14:1)  (cytosol)
   Genes: 6666666.58845.peg.3751

42. phosphatidylglycerol phosphate phosphatase (n-C14:1) (PGPP141)
   H2O + Phosphatidylglycerophosphate (ditetradec-7-enoyl, n-C14:1) -> Phosphatidylglycerol (ditetradec-7-enoyl, n-C14:1) + phosphate  (cytosol)
   Genes: 6666666.58845.peg.4785 or 6666666.58845.peg.1192 or 6666666.58845.peg.2150

43. Phosphatidylserine syntase (n-C14:1) (PSSA141)
   CDP-1,2-ditetradec-7-enoylglycerol + L-serine -> CMP + H+ + phosphatidylserine (ditetradec-7-enoyl, n-C14:1)  (cytosol)
   Genes: 6666666.58845.peg.1318 or 6666666.58845.peg.894

44. Phosphatidylserine decarboxylase (n-C14:1) (PSD141)
   H+ + phosphatidylserine (ditetradec-7-enoyl, n-C14:1) -> CO2 + phosphatidylethanolamine (ditetradec-7-enoyl, n-C14:1)  (cytosol)
   Genes: 6666666.58845.peg.4379

45. Lysophospholipase L1 (2-acylglycerophosphotidate, n-C14:1) (LPLIPAL1A141)
   1-tetradec-7-enoyl-sn-glycerol 3-phosphate + H2O -> Glycerol 3-phosphate + H+ + tetradecenoate (n-C14:1)  (cytosol)
   Genes: 6666666.58845.peg.4783 or 6666666.58845.peg.1704

46. glycerol-3-phosphate acyltransferase (C16:0) (G3PAT160), EC 2.3.1.15
   Glycerol 3-phosphate + Palmitoyl-ACP (n-C16:0ACP) -> 1-hexadecanoyl-sn-glycerol 3-phosphate + acyl carrier protein  (cytosol)
   Genes: 6666666.58845.peg.3566 and (6666666.58845.peg.3877 or 6666666.58845.peg.3876)

47. palmitoyl-1-acylglycerol-3-phosphate O-acyltransferase (ACOAAGPAT160)
   1-hexadecanoyl-sn-glycerol 3-phosphate + Palmitoyl-CoA (n-C16:0CoA) -> CoA + 1,2-dihexadecanoyl-sn-glycerol 3-phosphate  (cytosol)
   Genes: 6666666.58845.peg.2082 or 6666666.58845.peg.191

48. CDP-diacylglycerol synthetase (n-C16:0) (DASYN160), EC 2.7.7.41
   CTP + H+ + 1,2-dihexadecanoyl-sn-glycerol 3-phosphate -> CDP-1,2-dihexadecanoylglycerol + Diphosphate  (cytosol)
   Genes: 6666666.58845.peg.3845

49. Phosphatidylglycerol synthase (n-C16:0) (PGSA160), EC 2.7.8.5
   CDP-1,2-dihexadecanoylglycerol + Glycerol 3-phosphate -> CMP + H+ + Phosphatidylglycerophosphate (dihexadecanoyl, n-C16:0)  (cytosol)
   Genes: 6666666.58845.peg.3751

50. phosphatidylglycerol phosphate phosphatase (n-C16:0) (PGPP160), EC 3.1.3.27
   H2O + Phosphatidylglycerophosphate (dihexadecanoyl, n-C16:0) -> Phosphatidylglycerol (dihexadecanoyl, n-C16:0) + phosphate  (cytosol)
   Genes: 6666666.58845.peg.4785 or 6666666.58845.peg.1192 or 6666666.58845.peg.2150

51. Phosphatidylserine syntase (n-C16:0) (PSSA160), EC 2.7.8.8
   CDP-1,2-dihexadecanoylglycerol + L-serine -> CMP + H+ + phosphatidylserine (dihexadecanoyl, n-C16:0)  (cytosol)
   Genes: 6666666.58845.peg.1318 or 6666666.58845.peg.894

52. Phosphatidylserine decarboxylase (n-C16:0) (PSD160), EC 4.1.1.65
   H+ + phosphatidylserine (dihexadecanoyl, n-C16:0) -> CO2 + phosphatidylethanolamine (dihexadecanoyl, n-C16:0)  (cytosol)
   Genes: 6666666.58845.peg.4379

53. 1-hexadecanoyl-sn-glycerol 3-phosphate O-acyltransferase (n-C16:0) (AGPAT160), EC 2.3.1.51
   1-hexadecanoyl-sn-glycerol 3-phosphate + Palmitoyl-ACP (n-C16:0ACP) -> acyl carrier protein + 1,2-dihexadecanoyl-sn-glycerol 3-phosphate  (cytosol)
   Genes: 6666666.58845.peg.2082 or 6666666.58845.peg.191

54. Lysophospholipase L1 (2-acylglycerophosphotidate, n-C16:0) (LPLIPAL1A160)
   1-hexadecanoyl-sn-glycerol 3-phosphate + H2O -> Glycerol 3-phosphate + H+ + Hexadecanoate (n-C16:0)  (cytosol)
   Genes: 6666666.58845.peg.4783 or 6666666.58845.peg.1704

55. glycerol-3-phosphate acyltransferase (C16:1) (G3PAT161), EC 2.3.1.15
   Glycerol 3-phosphate + cis-hexadec-9-enoyl-[acyl-carrier protein] (n-C16:1) -> 1-hexadec-9-enoyl-sn-glycerol 3-phosphate + acyl carrier protein  (cytosol)
   Genes: 6666666.58845.peg.3566 and (6666666.58845.peg.3877 or 6666666.58845.peg.3876)

56. 1-hexadec-7-enoyl-sn-glycerol 3-phosphate O-acyltransferase (n-C16:1) (AGPAT161), EC 2.3.1.51
   1-hexadec-9-enoyl-sn-glycerol 3-phosphate + cis-hexadec-9-enoyl-[acyl-carrier protein] (n-C16:1) -> acyl carrier protein + 1,2-dihexadec-9-enoyl-sn-glycerol 3-phosphate  (cytosol)
   Genes: 6666666.58845.peg.2082 or 6666666.58845.peg.191

57. CDP-diacylglycerol synthetase (n-C16:1) (DASYN161), EC 2.7.7.41
   CTP + H+ + 1,2-dihexadec-9-enoyl-sn-glycerol 3-phosphate -> CDP-1,2-dihexadec-9-enoylglycerol + Diphosphate  (cytosol)
   Genes: 6666666.58845.peg.3845

58. Phosphatidylglycerol synthase (n-C16:1) (PGSA161), EC 2.7.8.5
   CDP-1,2-dihexadec-9-enoylglycerol + Glycerol 3-phosphate -> CMP + H+ + Phosphatidylglycerophosphate (dihexadec-9-enoyl, n-C16:1)  (cytosol)
   Genes: 6666666.58845.peg.3751

59. phosphatidylglycerol phosphate phosphatase (n-C16:1) (PGPP161), EC 3.1.3.27
   H2O + Phosphatidylglycerophosphate (dihexadec-9-enoyl, n-C16:1) -> Phosphatidylglycerol (dihexadec-9-enoyl, n-C16:1) + phosphate  (cytosol)
   Genes: 6666666.58845.peg.4785 or 6666666.58845.peg.1192 or 6666666.58845.peg.2150

60. Phosphatidylserine syntase (n-C16:1) (PSSA161), EC 2.7.8.8
   CDP-1,2-dihexadec-9-enoylglycerol + L-serine -> CMP + H+ + phosphatidylserine (dihexadec-9-enoyl, n-C16:1)  (cytosol)
   Genes: 6666666.58845.peg.1318 or 6666666.58845.peg.894

61. Phosphatidylserine decarboxylase (n-C16:1) (PSD161), EC 4.1.1.65
   H+ + phosphatidylserine (dihexadec-9-enoyl, n-C16:1) -> CO2 + phosphatidylethanolamine (dihexadec-9enoyl, n-C16:1)  (cytosol)
   Genes: 6666666.58845.peg.4379

62. Lysophospholipase L1 (2-acylglycerophosphotidate, n-C16:1) (LPLIPAL1A161)
   1-hexadec-9-enoyl-sn-glycerol 3-phosphate + H2O -> Glycerol 3-phosphate + H+ + Hexadecenoate (n-C16:1)  (cytosol)
   Genes: 6666666.58845.peg.4783 or 6666666.58845.peg.1704

63. glycerol-3-phosphate acyltransferase (C18:0) (G3PAT180), EC 2.3.1.15
   Glycerol 3-phosphate + Octadecanoyl-ACP (n-C18:0ACP) -> 1-octadecanoyl-sn-glycerol 3-phosphate + acyl carrier protein  (cytosol)
   Genes: 6666666.58845.peg.3566 and (6666666.58845.peg.3877 or 6666666.58845.peg.3876)

64. stearoyl-1-acylglycerol-3-phosphate O-acyltransferase (ACOAAGPAT180)
   1-octadecanoyl-sn-glycerol 3-phosphate + Stearoyl-CoA (n-C18:0CoA) -> CoA + 1,2-dioctadecanoyl-sn-glycerol 3-phosphate  (cytosol)
   Genes: 6666666.58845.peg.2082 or 6666666.58845.peg.191

65. CDP-diacylglycerol synthetase (n-C18:0) (DASYN180), EC 2.7.7.41
   CTP + H+ + 1,2-dioctadecanoyl-sn-glycerol 3-phosphate -> CDP-1,2-dioctadecanoylglycerol + Diphosphate  (cytosol)
   Genes: 6666666.58845.peg.3845

66. Phosphatidylglycerol synthase (n-C18:0) (PGSA180), EC 2.7.8.5
   CDP-1,2-dioctadecanoylglycerol + Glycerol 3-phosphate -> CMP + H+ + Phosphatidylglycerophosphate (dioctadecanoyl, n-C18:0)  (cytosol)
   Genes: 6666666.58845.peg.3751

67. phosphatidylglycerol phosphate phosphatase (n-C18:0) (PGPP180), EC 3.1.3.27
   H2O + Phosphatidylglycerophosphate (dioctadecanoyl, n-C18:0) -> Phosphatidylglycerol (dioctadecanoyl, n-C18:0) + phosphate  (cytosol)
   Genes: 6666666.58845.peg.4785 or 6666666.58845.peg.1192 or 6666666.58845.peg.2150

68. Phosphatidylserine syntase (n-C18:0) (PSSA180), EC 2.7.8.8
   CDP-1,2-dioctadecanoylglycerol + L-serine -> CMP + H+ + phosphatidylserine (dioctadecanoyl, n-C18:0)  (cytosol)
   Genes: 6666666.58845.peg.1318 or 6666666.58845.peg.894

69. Phosphatidylserine decarboxylase (n-C18:0) (PSD180), EC 4.1.1.65
   H+ + phosphatidylserine (dioctadecanoyl, n-C18:0) -> CO2 + phosphatidylethanolamine (dioctadecanoyl, n-C18:0)  (cytosol)
   Genes: 6666666.58845.peg.4379

70. Phosphatidate phosphatase (n-C18:0) (PAPA180)
   H2O + 1,2-dioctadecanoyl-sn-glycerol 3-phosphate -> 1,2-Diacyl-sn-glycerol (dioctadecanoyl, n-C18:0) + phosphate  (cytosol)

71. diacylglycerol kinase (n-C18:0) (DAGK180)
   1,2-Diacyl-sn-glycerol (dioctadecanoyl, n-C18:0) + ATP -> ADP + H+ + 1,2-dioctadecanoyl-sn-glycerol 3-phosphate  (cytosol)
   Genes: 6666666.58845.peg.4341

72. 1-octadecanoyl-sn-glycerol 3-phosphate O-acyltransferase (n-C18:0) (AGPAT180), EC 2.3.1.51
   1-octadecanoyl-sn-glycerol 3-phosphate + Octadecanoyl-ACP (n-C18:0ACP) -> acyl carrier protein + 1,2-dioctadecanoyl-sn-glycerol 3-phosphate  (cytosol)
   Genes: 6666666.58845.peg.2082 or 6666666.58845.peg.191

73. Lysophospholipase L1 (2-acylglycerophosphotidate, n-C18:0) (LPLIPAL1A180)
   1-octadecanoyl-sn-glycerol 3-phosphate + H2O -> Glycerol 3-phosphate + H+ + octadecanoate (n-C18:0)  (cytosol)
   Genes: 6666666.58845.peg.4783 or 6666666.58845.peg.1704

74. glycerol-3-phosphate acyltransferase (C18:1) (G3PAT181), EC 2.3.1.15
   Glycerol 3-phosphate + cis-octadec-11-enoyl-[acyl-carrier protein] (n-C18:1) -> 1-octadec-11-enoyl-sn-glycerol 3-phosphate + acyl carrier protein  (cytosol)
   Genes: 6666666.58845.peg.3566 and (6666666.58845.peg.3877 or 6666666.58845.peg.3876)

75. 1-octadec-7-enoyl-sn-glycerol 3-phosphate O-acyltransferase (n-C18:1) (AGPAT181), EC 2.3.1.51
   1-octadec-11-enoyl-sn-glycerol 3-phosphate + cis-octadec-11-enoyl-[acyl-carrier protein] (n-C18:1) -> acyl carrier protein + 1,2-dioctadec-11-enoyl-sn-glycerol 3-phosphate  (cytosol)
   Genes: 6666666.58845.peg.2082 or 6666666.58845.peg.191

76. CDP-diacylglycerol synthetase (n-C18:1) (DASYN181), EC 2.7.7.41
   CTP + H+ + 1,2-dioctadec-11-enoyl-sn-glycerol 3-phosphate -> CDP-1,2-dioctadec-11-enoylglycerol + Diphosphate  (cytosol)
   Genes: 6666666.58845.peg.3845

77. Phosphatidylglycerol synthase (n-C18:1) (PGSA181), EC 2.7.8.5
   CDP-1,2-dioctadec-11-enoylglycerol + Glycerol 3-phosphate -> CMP + H+ + Phosphatidylglycerophosphate (dioctadec-11-enoyl, n-C18:1)  (cytosol)
   Genes: 6666666.58845.peg.3751

78. phosphatidylglycerol phosphate phosphatase (n-C18:1) (PGPP181), EC 3.1.3.27
   H2O + Phosphatidylglycerophosphate (dioctadec-11-enoyl, n-C18:1) -> Phosphatidylglycerol (dioctadec-11-enoyl, n-C18:1) + phosphate  (cytosol)
   Genes: 6666666.58845.peg.4785 or 6666666.58845.peg.1192 or 6666666.58845.peg.2150

79. Phosphatidylserine syntase (n-C18:1) (PSSA181), EC 2.7.8.8
   CDP-1,2-dioctadec-11-enoylglycerol + L-serine -> CMP + H+ + phosphatidylserine (dioctadec-11-enoyl, n-C18:1)  (cytosol)
   Genes: 6666666.58845.peg.1318 or 6666666.58845.peg.894

80. Phosphatidylserine decarboxylase (n-C18:1) (PSD181), EC 4.1.1.65
   H+ + phosphatidylserine (dioctadec-11-enoyl, n-C18:1) -> CO2 + phosphatidylethanolamine (dioctadec-11-enoyl, n-C18:1)  (cytosol)
   Genes: 6666666.58845.peg.4379

81. Lysophospholipase L1 (2-acylglycerophosphotidate, n-C18:1) (LPLIPAL1A181)
   1-octadec-11-enoyl-sn-glycerol 3-phosphate + H2O -> Glycerol 3-phosphate + H+ + octadecenoate (n-C18:1)  (cytosol)
   Genes: 6666666.58845.peg.4783 or 6666666.58845.peg.1704

82. anteisopentadecanoyl-glycerol-3-phosphate O-acyltransferase (G3PATAI15)
   fa4coa,Anteiso-C15:0 CoA Anteisopentadecanoyl-CoA + Glycerol 3-phosphate + H+ -> 1-anteisopentadecanoyl-sn-glycerol 3-phosphate (12-methyl-tetradecanoyl, anteiso-C15) + CoA  (cytosol)
   Genes: 6666666.58845.peg.3566 and (6666666.58845.peg.3877 or 6666666.58845.peg.3876)

83. anteisopentadecanoyl-1-acylglycerol-3-phosphate O-acyltransferase (ACOAAGPATAI15)
   1-anteisopentadecanoyl-sn-glycerol 3-phosphate (12-methyl-tetradecanoyl, anteiso-C15) + fa4coa,Anteiso-C15:0 CoA Anteisopentadecanoyl-CoA -> CoA + H+ + 1,2-dianteisopentadecanoyl-sn-glycerol 3-phosphate (12-methyl-tetradecanoyl, anteiso-C15)  (cytosol)
   Genes: 6666666.58845.peg.2082 or 6666666.58845.peg.191

84. anteisopentadecanoyl-phosphatidate cytidylyltransferase (DASYNAI15)
   CTP + H+ + 1,2-dianteisopentadecanoyl-sn-glycerol 3-phosphate (12-methyl-tetradecanoyl, anteiso-C15) -> CDP-1,2-dianteisopentadecanoylglycerol (12-methyl-tetradecanoyl, anteiso-C15) + Diphosphate  (cytosol)
   Genes: 6666666.58845.peg.3845

85. anteisopentadecanoyl-CDPdiacylglycerolsn-glycerol-3-phosphate 3-phosphatidyltransferase (PGSAAI15)
   CDP-1,2-dianteisopentadecanoylglycerol (12-methyl-tetradecanoyl, anteiso-C15) + Glycerol 3-phosphate -> CMP + H+ + Phosphatidylglycerophosphate (12-methyl-tetradecanoyl, anteiso-C15)  (cytosol)
   Genes: 6666666.58845.peg.3751

86. anteisopentadecanoyl-Phosphatidylglycerophosphate phosphohydrolase (PGPPAI15)
   H2O + Phosphatidylglycerophosphate (12-methyl-tetradecanoyl, anteiso-C15) -> Phosphatidylglycerol (12-methyl-tetradecanoyl, anteiso-C15) + phosphate  (cytosol)
   Genes: 6666666.58845.peg.4785 or 6666666.58845.peg.1192 or 6666666.58845.peg.2150

87. anteisopentadecanoyl-CDPdiacylglycerol-serine O-phosphatidyltransferase (PSSAAI15)
   CDP-1,2-dianteisopentadecanoylglycerol (12-methyl-tetradecanoyl, anteiso-C15) + L-serine -> CMP + H+ + Phosphatidylserine (12-methyl-tetradecanoyl, anteiso-C15)  (cytosol)
   Genes: 6666666.58845.peg.1318 or 6666666.58845.peg.894

88. anteisopentadecanoyl-phosphatidylserine decarboxylase (PSDAI15)
   H+ + Phosphatidylserine (12-methyl-tetradecanoyl, anteiso-C15) -> CO2 + Phosphatidylethanolamine (12-methyl-tetradecanoyl, anteiso-C15)  (cytosol)
   Genes: 6666666.58845.peg.4379

89. anteisoheptadecanoyl-glycerol-3-phosphate O-acyltransferase (G3PATAI17)
   fa12coa,Anteiso-C17:0 CoA Anteisoheptadecanoyl-CoA + Glycerol 3-phosphate -> 1-anteisoheptadecanoyl-sn-glycerol 3-phosphate (14-methyl-hexadecanoyl, anteiso-C17) + CoA  (cytosol)
   Genes: 6666666.58845.peg.3566 and (6666666.58845.peg.3877 or 6666666.58845.peg.3876)

90. anteisoheptadecanoyl-1-acylglycerol-3-phosphate O-acyltransferase (ACOAAGPATAI17)
   1-anteisoheptadecanoyl-sn-glycerol 3-phosphate (14-methyl-hexadecanoyl, anteiso-C17) + fa12coa,Anteiso-C17:0 CoA Anteisoheptadecanoyl-CoA -> CoA + 1,2-dianteisoheptadecanoyl-sn-glycerol 3-phosphate (14-methyl-hexadecanoyl, anteiso-C17)  (cytosol)
   Genes: 6666666.58845.peg.2082 or 6666666.58845.peg.191

91. anteisoheptadecanoyl-phosphatidate cytidylyltransferase (DASYNAI17)
   CTP + H+ + 1,2-dianteisoheptadecanoyl-sn-glycerol 3-phosphate (14-methyl-hexadecanoyl, anteiso-C17) -> CDP-1,2-dianteisoheptadecanoylglycerol (14-methyl-hexadecanoyl, anteiso-C17) + Diphosphate  (cytosol)
   Genes: 6666666.58845.peg.3845

92. anteisoheptadecanoyl-CDPdiacylglycerolsn-glycerol-3-phosphate 3-phosphatidyltransferase (PGSAAI17)
   CDP-1,2-dianteisoheptadecanoylglycerol (14-methyl-hexadecanoyl, anteiso-C17) + Glycerol 3-phosphate -> CMP + H+ + Phosphatidylglycerophosphate (14-methyl-hexadecanoyl, anteiso-C17)  (cytosol)
   Genes: 6666666.58845.peg.3751

93. anteisoheptadecanoyl-Phosphatidylglycerophosphate phosphohydrolase (PGPPAI17)
   H2O + Phosphatidylglycerophosphate (14-methyl-hexadecanoyl, anteiso-C17) -> Phosphatidylglycerol (14-methyl-hexadecanoyl, anteiso-C17) + phosphate  (cytosol)
   Genes: 6666666.58845.peg.4785 or 6666666.58845.peg.1192 or 6666666.58845.peg.2150

94. anteisoheptadecanoyl-CDPdiacylglycerol-serine O-phosphatidyltransferase (PSSAAI17)
   CDP-1,2-dianteisoheptadecanoylglycerol (14-methyl-hexadecanoyl, anteiso-C17) + L-serine -> CMP + H+ + Phosphatidylserine (14-methyl-hexadecanoyl, anteiso-C17)  (cytosol)
   Genes: 6666666.58845.peg.1318 or 6666666.58845.peg.894

95. anteisoheptadecanoyl-phosphatidylserine decarboxylase (PSDAI17)
   H+ + Phosphatidylserine (14-methyl-hexadecanoyl, anteiso-C17) -> CO2 + Phosphatidylethanolamine (14-methyl-hexadecanoyl, anteiso-C17)  (cytosol)
   Genes: 6666666.58845.peg.4379